ectoine biosynthesis in Pseudomonas putida KT2440
Subsystem of RA9 (SystemsBioinformatics/pub-data), a genome-scale metabolic model of Pseudomonas putida KT2440. It holds 3 reactions and 5 genes.

1. diaminobutyrate--2-oxoglutarate transaminase;L-2,4-diaminobutyrate:2-ketoglutarate 4-aminotransferase;L-2,4-diaminobutyrate aminotransferase;diaminobutyrate-2-oxoglutarate transaminase, EC 2.6.1.76
   2-oxoglutarate + L-2,4-diaminobutanoate ⇌ L-glutamate + L-aspartate-semialdehyde  (system)
   Genes: PP_2800 or PP_4223

2. aspartate semialdehyde dehydrogenase;aspartate-semialdehyde dehydrogenase;aspartate-beta-semialdehyde dehydrogenase, EC 1.2.1.11
   L-aspartate-semialdehyde + NADP+ + phosphate ⇌ L-aspartyl-4-phosphate + NADPH + H+  (system)
   Genes: PP_1989 or PP_1992

3. aspartate kinase;aspartokinase, EC 2.7.2.4
   ATP + L-aspartate ⇌ ADP + L-aspartyl-4-phosphate  (system)
   Genes: PP_4473

Genes: PP_2800, PP_4223, PP_1989, PP_1992, PP_4473